Path2Models BMID000000141322: Glycolysis / Gluconeogenesis
Organism: Rickettsia australis (strain Cutlack)
6 reactions and 8 genes.
The model assigns no subsystems; reactions are grouped by the KEGG pathway of their KEGG reaction, so a group may be only a fragment of its pathway. Arrows are two-way because the pipeline did not curate directions.

1. pyruvate:thiamin diphosphate acetaldehydetransferase (decarboxylating), EC 1.2.4.1, 2.2.1.6, 4.1.1.1
   H(+) + H(+) + pyruvate + Thiamine diphosphate <=> CO(2) + 2-Hydroxyethyl-ThPP  (intracellular)
   Genes: MC5_06200 or MC5_06205 or MC5_01640 or MC5_04185 or MC5_04340

2. R03270, EC 1.2.4.1
   H(+) + [Dihydrolipoyllysine-residue acetyltransferase] S-acetyldihydrolipoyllysine + Thiamine diphosphate <=> 2-Hydroxyethyl-ThPP + Enzyme N6-(lipoyl)lysine  (intracellular)
   Genes: MC5_06200 or MC5_06205 or MC5_01640 or MC5_04185 or MC5_04340

3. enzyme N6-(dihydrolipoyl)lysine:NAD+ oxidoreductase, EC 1.8.1.4
   H(+) + NADH(2-) + Enzyme N6-(lipoyl)lysine <=> dihydrolipoylprotein + NAD(+)  (intracellular)
   Genes: MC5_01640 or MC5_04185 or MC5_06865 or MC5_06870 or MC5_04340 or MC5_06200 or MC5_06205

4. acetyl-CoA:enzyme N6-(dihydrolipoyl)lysine S-acetyltransferase, EC 2.3.1.12
   dihydrolipoylprotein + acetyl-CoA(4-) <=> CoA + [Dihydrolipoyllysine-residue acetyltransferase] S-acetyldihydrolipoyllysine  (intracellular)
   Genes: MC5_04340 or MC5_01640 or MC5_04185 or MC5_06200 or MC5_06205

5. pyruvate:ferredoxin 2-oxidoreductase (CoA-acetylating), EC 1.2.7.-, 1.2.7.1
   H(+) + CO(2) + reduced ferredoxin + acetyl-CoA(4-) <=> CoA + oxidized ferredoxin + pyruvate  (intracellular)
   Genes: MC5_01640 or MC5_04185 or MC5_04340 or MC5_06200 or MC5_06205

6. ATP:pyruvate 2-O-phosphotransferase, EC 2.7.1.40
   pyruvate + ATP <=> H(+) + ADP + phosphoenolpyruvate  (intracellular)
   Genes: MC5_00635

Genes: MC5_06200, MC5_06205, MC5_01640, MC5_04185, MC5_04340, MC5_06865, MC5_06870, MC5_00635